Pathway: Biosynthesis of cofactors - Amycolatopsis carbonis (part 1 of 2)
KEGG pathway acab01240
Organism: Amycolatopsis carbonis (Prokaryotes > Bacteria > Actinomycetota > Amycolatopsis)
Derived from the reference map by orthology, which does not show that the pathway is active here.
Class: Pathway map

Cobalamin biosynthesis, cobyrinate a,c-diamide => cobalamin (module M00122, complete in this genome):
1) Cob(II)yrinate a,c diamide => Adenosyl cobyrinate a,c diamide. 2 ATP + 2 Cob(II)yrinate a,c diamide + [Reduced NADPH---hemoprotein reductase] <=> 2 Triphosphate + 2 Adenosyl cobyrinate a,c diamide + [Oxidized NADPH---hemoprotein reductase] (R12184, EC 2.5.1.17). Catalysed by cob(I)alamin adenosyltransferase: QRX50_16670, QRX50_33990; cob(I)alamin adenosyltransferase: cobO (QRX50_20395).
2) Adenosyl cobyrinate a,c diamide => Adenosyl cobyrinate hexaamide. Adenosyl cobyrinate a,c diamide + 4 L-Glutamine + 4 ATP + 4 H2O <=> Adenosyl cobyrinate hexaamide + 4 L-Glutamate + 4 Orthophosphate + 4 ADP (R05225, EC 6.3.5.10). Catalysed by adenosylcobyric acid synthase: QRX50_20440.
3) Adenosyl cobyrinate hexaamide => Adenosyl cobinamide. ATP + Adenosyl cobyrinate hexaamide + (R)-1-Aminopropan-2-ol <=> ADP + Orthophosphate + Adenosyl cobinamide (R07302, EC 6.3.1.10). Catalysed by adenosylcobinamide-phosphate synthase: QRX50_01715, QRX50_20435.
4) Adenosyl cobinamide => Adenosyl cobinamide phosphate. Adenosyl cobinamide + ATP <=> Adenosyl cobinamide phosphate + ADP (R05221, EC 2.7.1.156). Catalysed by adenosylcobinamide kinase / adenosylcobinamide-phosphate guanylyltransferase: QRX50_20430. Alternatively: Adenosyl cobinamide + GTP <=> Adenosyl cobinamide phosphate + GDP (R06558, EC 2.7.1.156). Catalysed by adenosylcobinamide kinase / adenosylcobinamide-phosphate guanylyltransferase: QRX50_20430.
Alternative to steps 3-4: Adenosyl cobyrinate hexaamide => Adenosyl cobinamide phosphate. Adenosyl cobyrinate hexaamide + D-1-Aminopropan-2-ol O-phosphate + ATP <=> Adenosyl cobinamide phosphate + ADP + Orthophosphate (R06529, EC 6.3.1.10). Catalysed by adenosylcobinamide-phosphate synthase: QRX50_01715, QRX50_20435.
5) Adenosyl cobinamide phosphate => Adenosine-GDP-cobinamide. Adenosyl cobinamide phosphate + GTP <=> Adenosine-GDP-cobinamide + Diphosphate (R05222, EC 2.7.7.62). Catalysed by adenosylcobinamide kinase / adenosylcobinamide-phosphate guanylyltransferase: QRX50_20430.
6) New starting compound: Dimethylbenzimidazole => N1-(5-Phospho-alpha-D-ribosyl)-5,6-dimethylbenzimidazole. Nicotinate D-ribonucleotide + Dimethylbenzimidazole <=> Nicotinate + N1-(5-Phospho-alpha-D-ribosyl)-5,6-dimethylbenzimidazole + H+ (R04148, EC 2.4.2.21). Catalysed by nicotinate-nucleotide--dimethylbenzimidazole phosphoribosyltransferase: cobT (QRX50_20425), cobT (QRX50_46065).
7) N1-(5-Phospho-alpha-D-ribosyl)-5,6-dimethylbenzimidazole => alpha-Ribazole. N1-(5-Phospho-alpha-D-ribosyl)-5,6-dimethylbenzimidazole + H2O <=> alpha-Ribazole + Orthophosphate (R04594, EC 3.1.3.73). Catalysed by ribonuclease H / adenosylcobalamin/alpha-ribazole phosphatase: QRX50_01685.
8) Adenosine-GDP-cobinamide + alpha-Ribazole => Cobamide coenzyme. Cobamide coenzyme + GMP <=> Adenosine-GDP-cobinamide + alpha-Ribazole (R05223, EC 2.7.8.26). Catalysed by adenosylcobinamide-GDP ribazoletransferase: QRX50_20420.

Heme biosynthesis, bacteria, glutamyl-tRNA => coproporphyrin III => heme (module M00926, complete in this genome):
1) L-Glutamyl-tRNA(Glu) => (S)-4-Amino-5-oxopentanoate. L-Glutamyl-tRNA(Glu) + NADPH + H+ <=> (S)-4-Amino-5-oxopentanoate + tRNA(Glu) + NADP+ (R04109, EC 1.2.1.70). Catalysed by glutamyl-tRNA reductase: QRX50_05045.
2) (S)-4-Amino-5-oxopentanoate => 5-Aminolevulinate. 5-Aminolevulinate <=> (S)-4-Amino-5-oxopentanoate (R02272, EC 5.4.3.8). Catalysed by glutamate-1-semialdehyde 2,1-aminomutase: QRX50_04595, hemL (QRX50_04930).
3) 5-Aminolevulinate => Porphobilinogen. 2 5-Aminolevulinate <=> Porphobilinogen + 2 H2O (R00036, EC 4.2.1.24). Catalysed by porphobilinogen synthase: hemB (QRX50_05030).
4) Porphobilinogen => Hydroxymethylbilane. 4 Porphobilinogen + H2O <=> Hydroxymethylbilane + 4 Ammonia (R00084, EC 2.5.1.61). Catalysed by hydroxymethylbilane synthase: hemC (QRX50_05040).
5) Hydroxymethylbilane => Uroporphyrinogen III. Hydroxymethylbilane <=> Uroporphyrinogen III + H2O (R03165, EC 4.2.1.75). Catalysed by uroporphyrinogen-III synthase: QRX50_01900; uroporphyrinogen III methyltransferase / synthase: QRX50_05035.
6) Uroporphyrinogen III => Coproporphyrinogen III. Uroporphyrinogen III <=> Coproporphyrinogen III + 4 CO2 (R03197, EC 4.1.1.37). Catalysed by uroporphyrinogen decarboxylase: hemE (QRX50_43750).
7) Coproporphyrinogen III => Coproporphyrin III. Coproporphyrinogen III + 3 Oxygen <=> Coproporphyrin III + 3 Hydrogen peroxide (R04178, EC 1.3.3.15). Catalysed by protoporphyrinogen/coproporphyrinogen III oxidase: hemG (QRX50_43745).
8) Coproporphyrin III => Fe-coproporphyrin III. Fe-coproporphyrin III + 2 H+ <=> Coproporphyrin III + Fe2+ (R11329, EC 4.99.1.9). Catalysed by protoporphyrin/coproporphyrin ferrochelatase: QRX50_32265.
9) Fe-coproporphyrin III => Heme. Fe-coproporphyrin III + 2 Hydrogen peroxide <=> Heme + 2 CO2 + 4 H2O (R11522, EC 1.3.98.5). Catalysed by hydrogen peroxide-dependent heme synthase: QRX50_43740.

Siroheme biosynthesis, glutamyl-tRNA => siroheme (module M00846, complete in this genome):
1) L-Glutamyl-tRNA(Glu) => (S)-4-Amino-5-oxopentanoate. Reaction R04109 (QRX50_05045), as in step 1 of module M00926.
2) (S)-4-Amino-5-oxopentanoate => 5-Aminolevulinate. Reaction R02272 (QRX50_04595, hemL), as in step 2 of module M00926.
3) 5-Aminolevulinate => Porphobilinogen. Reaction R00036 (hemB), as in step 3 of module M00926.
4) Porphobilinogen => Hydroxymethylbilane. Reaction R00084 (hemC), as in step 4 of module M00926.
5) Hydroxymethylbilane => Uroporphyrinogen III. Reaction R03165 (QRX50_01900, QRX50_05035), as in step 5 of module M00926.
6) Uroporphyrinogen III => Precorrin 2. 2 S-Adenosyl-L-methionine + Uroporphyrinogen III <=> 2 S-Adenosyl-L-homocysteine + Precorrin 2 (R03194, EC 2.1.1.107). Catalysed by uroporphyrin-III C-methyltransferase / precorrin-2 dehydrogenase / sirohydrochlorin ferrochelatase: cobA (QRX50_31990); uroporphyrinogen III methyltransferase / synthase: QRX50_05035.
7) Precorrin 2 => Sirohydrochlorin. Precorrin 2 + NAD+ <=> Sirohydrochlorin + NADH + H+ (R03947, EC 1.3.1.76). Catalysed by uroporphyrin-III C-methyltransferase / precorrin-2 dehydrogenase / sirohydrochlorin ferrochelatase: cobA.
8) Sirohydrochlorin => Siroheme. Siroheme + 2 H+ <=> Fe2+ + Sirohydrochlorin (R02864, EC 4.99.1.4). Catalysed by uroporphyrin-III C-methyltransferase / precorrin-2 dehydrogenase / sirohydrochlorin ferrochelatase: cobA.

Tetrahydrofolate biosynthesis, GTP => THF (module M00126, complete in this genome):
1) GTP => Formamidopyrimidine nucleoside triphosphate. GTP + H2O <=> Formamidopyrimidine nucleoside triphosphate (R00428, EC 3.5.4.16). Catalysed by GTP cyclohydrolase IA: folE (QRX50_11415), folE (QRX50_44555).
2) Formamidopyrimidine nucleoside triphosphate => 2,5-Diaminopyrimidine nucleoside triphosphate. Formamidopyrimidine nucleoside triphosphate + H2O <=> 2,5-Diaminopyrimidine nucleoside triphosphate + Formate (R05046, EC 3.5.4.16). Catalysed by GTP cyclohydrolase IA: folE.
3) 2,5-Diaminopyrimidine nucleoside triphosphate <=> 2,5-Diamino-6-(5'-triphosphoryl-3',4'-trihydroxy-2'-oxopentyl)-amino-4-oxopyrimidine (R05048, EC 3.5.4.16). Catalysed by GTP cyclohydrolase IA: folE.
4) 2,5-Diamino-6-(5'-triphosphoryl-3',4'-trihydroxy-2'-oxopentyl)-amino-4-oxopyrimidine => 7,8-Dihydroneopterin 3'-triphosphate. 7,8-Dihydroneopterin 3'-triphosphate + H2O <=> 2,5-Diamino-6-(5'-triphosphoryl-3',4'-trihydroxy-2'-oxopentyl)-amino-4-oxopyrimidine (R04639, EC 3.5.4.16). Catalysed by GTP cyclohydrolase IA: folE.
5) 7,8-Dihydroneopterin 3'-triphosphate => Dihydroneopterin phosphate. Reaction R04638. No gene is listed for this step.
6) Dihydroneopterin phosphate => 7,8-Dihydroneopterin. Reaction R04621. No gene is listed for this step.
Alternative to steps 5-6: 7,8-Dihydroneopterin 3'-triphosphate => 7,8-Dihydroneopterin. 7,8-Dihydroneopterin 3'-triphosphate + 3 H2O <=> 7,8-Dihydroneopterin + 3 Orthophosphate (R04620, EC 3.1.3.1). Catalysed by alkaline phosphatase: phoA (QRX50_43110); alkaline phosphatase D: QRX50_17935, QRX50_36440, QRX50_48725.
7) 7,8-Dihydroneopterin => 6-(Hydroxymethyl)-7,8-dihydropterin. 7,8-Dihydroneopterin <=> Glycolaldehyde + 6-(Hydroxymethyl)-7,8-dihydropterin (R03504, EC 4.1.2.25). Catalysed by 7,8-dihydroneopterin aldolase/epimerase/oxygenase: folB (QRX50_11425).
8) 6-(Hydroxymethyl)-7,8-dihydropterin => 6-Hydroxymethyl-7,8-dihydropterin diphosphate. ATP + 6-(Hydroxymethyl)-7,8-dihydropterin <=> AMP + 6-Hydroxymethyl-7,8-dihydropterin diphosphate (R03503, EC 2.7.6.3). Catalysed by 2-amino-4-hydroxy-6-hydroxymethyldihydropteridine diphosphokinase: folK (QRX50_11430).
9) From the product of step 7: 6-(Hydroxymethyl)-7,8-dihydropterin => Dihydropteroate. 6-(Hydroxymethyl)-7,8-dihydropterin + 4-Aminobenzoate <=> Dihydropteroate + H2O (R03066, EC 2.5.1.15). Catalysed by dihydropteroate synthase: folP (QRX50_11420), folP (QRX50_17470).
10) From the product of step 8: 6-Hydroxymethyl-7,8-dihydropterin diphosphate => Dihydropteroate. 6-Hydroxymethyl-7,8-dihydropterin diphosphate + 4-Aminobenzoate <=> Diphosphate + Dihydropteroate (R03067, EC 2.5.1.15). Catalysed by dihydropteroate synthase: folP.
11) Dihydropteroate => Dihydrofolate. ATP + Dihydropteroate + L-Glutamate <=> ADP + Orthophosphate + Dihydrofolate (R02237, EC 6.3.2.12, 6.3.2.17). Catalysed by dihydrofolate synthase / folylpolyglutamate synthase: QRX50_22305.
12) Dihydrofolate <=> Tetrahydrofolate. Tetrahydrofolate + NAD+ <=> Dihydrofolate + NADH + H+ (R00936, EC 1.5.1.3). Catalysed by dihydrofolate reductase: QRX50_10410. Alternatively: Tetrahydrofolate + NADP+ <=> Dihydrofolate + NADPH + H+ (R00939, EC 1.5.1.3). Catalysed by dihydrofolate reductase: QRX50_10410.

NAD biosynthesis, aspartate => quinolinate => NAD (module M00115, complete in this genome):
1) L-Aspartate => Iminoaspartate. L-Aspartate + Oxygen <=> Iminoaspartate + Hydrogen peroxide (R00481, EC 1.4.3.16). Catalysed by L-aspartate oxidase: QRX50_45875.
2) Iminoaspartate => Quinolinate. Quinolinate + 2 H2O + Orthophosphate <=> Iminoaspartate + Glycerone phosphate (R04292, EC 2.5.1.72). Catalysed by quinolinate synthase: nadA (QRX50_45880).
3) Quinolinate => Nicotinate D-ribonucleotide. Nicotinate D-ribonucleotide + Diphosphate + CO2 <=> Quinolinate + 5-Phospho-alpha-D-ribose 1-diphosphate (R03348, EC 2.4.2.19). Catalysed by nicotinate-nucleotide pyrophosphorylase (carboxylating): nadC (QRX50_45870).
4) Nicotinate D-ribonucleotide => Deamino-NAD+. ATP + Nicotinate D-ribonucleotide <=> Diphosphate + Deamino-NAD+ (R03005, EC 2.7.7.18). Catalysed by nicotinate-nucleotide adenylyltransferase: nadD (QRX50_22710).
5) Deamino-NAD+ => NAD+. ATP + Deamino-NAD+ + Ammonia <=> AMP + Diphosphate + NAD+ (R00189, EC 6.3.1.5). Catalysed by NAD+ synthase: nadE (QRX50_34765). Alternatively: ATP + Deamino-NAD+ + L-Glutamine + H2O <=> AMP + Diphosphate + NAD+ + L-Glutamate (R00257, EC 6.3.5.1). Catalysed by NAD+ synthase (glutamine-hydrolysing): QRX50_01500.

Pyrimidine ribonucleotide biosynthesis, UMP => UDP/UTP,CDP/CTP (module M00052, complete in this genome):
1) UMP <=> UDP. ATP + UMP <=> ADP + UDP (R00158, EC 2.7.4.22). Catalysed by uridylate kinase: pyrH (QRX50_46855).
2) UDP <=> UTP. ATP + UDP <=> ADP + UTP (R00156, EC 2.7.4.6). Catalysed by nucleoside-diphosphate kinase: ndk (QRX50_22465).
3) UTP => CTP. ATP + UTP + Ammonia <=> ADP + Orthophosphate + CTP (R00571, EC 6.3.4.2). Catalysed by CTP synthase: QRX50_27675. Alternatively: ATP + UTP + L-Glutamine + H2O <=> ADP + Orthophosphate + CTP + L-Glutamate (R00573, EC 6.3.4.2). Catalysed by CTP synthase: QRX50_27675.
4) CTP <=> CDP. ATP + CDP <=> ADP + CTP (R00570, EC 2.7.4.6). Catalysed by nucleoside-diphosphate kinase: ndk.

Pantothenate biosynthesis, valine/L-aspartate => pantothenate (module M00119, complete in this genome):
1) L-Valine <=> 3-Methyl-2-oxobutanoic acid. L-Valine + 2-Oxoglutarate <=> 3-Methyl-2-oxobutanoic acid + L-Glutamate (R01214, EC 2.6.1.42). Catalysed by branched-chain amino acid aminotransferase: QRX50_46070.
2) 3-Methyl-2-oxobutanoic acid => 2-Dehydropantoate. 5,10-Methylenetetrahydrofolate + 3-Methyl-2-oxobutanoic acid + H2O <=> Tetrahydrofolate + 2-Dehydropantoate (R01226, EC 2.1.2.11). Catalysed by 3-methyl-2-oxobutanoate hydroxymethyltransferase: panB (QRX50_01520), QRX50_37825, QRX50_49160.
3) 2-Dehydropantoate => (R)-Pantoate. (R)-Pantoate + NADP+ <=> 2-Dehydropantoate + NADPH + H+ (R02472, EC 1.1.1.169). Catalysed by 2-dehydropantoate 2-reductase: QRX50_15825, QRX50_18775, QRX50_25015, QRX50_30305, QRX50_33530.
4) New starting compound: L-Aspartate => beta-Alanine. L-Aspartate <=> beta-Alanine + CO2 (R00489, EC 4.1.1.11). Catalysed by aspartate 1-decarboxylase: QRX50_11465.
5) (R)-Pantoate + beta-Alanine => Pantothenate. ATP + (R)-Pantoate + beta-Alanine <=> AMP + Diphosphate + Pantothenate (R02473, EC 6.3.2.1). Catalysed by pantoate--beta-alanine ligase: panC (QRX50_11460).

Coenzyme A biosynthesis, pantothenate => CoA (module M00120, complete in this genome):
1) Pantothenate => D-4'-Phosphopantothenate. ATP + Pantothenate <=> ADP + D-4'-Phosphopantothenate (R03018, EC 2.7.1.33). Catalysed by type I pantothenate kinase: coaA (QRX50_07140); type III pantothenate kinase: QRX50_11470.
2) D-4'-Phosphopantothenate => (R)-4'-Phosphopantothenoyl-L-cysteine. CTP + D-4'-Phosphopantothenate + L-Cysteine <=> CMP + Diphosphate + (R)-4'-Phosphopantothenoyl-L-cysteine (R04231, EC 6.3.2.5). Catalysed by phosphopantothenoylcysteine decarboxylase / phosphopantothenate---cysteine ligase: coaBC (QRX50_43180).
3) (R)-4'-Phosphopantothenoyl-L-cysteine => Pantetheine 4'-phosphate. (R)-4'-Phosphopantothenoyl-L-cysteine <=> Pantetheine 4'-phosphate + CO2 (R03269, EC 4.1.1.36). Catalysed by phosphopantothenoylcysteine decarboxylase / phosphopantothenate---cysteine ligase: coaBC.
4) Pantetheine 4'-phosphate => Dephospho-CoA. ATP + Pantetheine 4'-phosphate <=> Diphosphate + Dephospho-CoA (R03035, EC 2.7.7.3). Catalysed by pantetheine-phosphate adenylyltransferase: coaD (QRX50_47705).
5) Dephospho-CoA => CoA. ATP + Dephospho-CoA <=> ADP + CoA (R00130, EC 2.7.1.24). Catalysed by dephospho-CoA kinase: coaE (QRX50_27030).

Biotin biosynthesis, pimeloyl-ACP/CoA => biotin (module M00123, complete in this genome):
1) Pimeloyl-[acyl-carrier protein] => 8-Amino-7-oxononanoate. Pimeloyl-[acyl-carrier protein] + L-Alanine <=> 8-Amino-7-oxononanoate + Acyl-carrier protein + CO2 (R10124, EC 2.3.1.47). Catalysed by 8-amino-7-oxononanoate synthase: QRX50_46540.
2) New starting compound: Pimeloyl-CoA => 8-Amino-7-oxononanoate. Pimeloyl-CoA + L-Alanine <=> 8-Amino-7-oxononanoate + CoA + CO2 (R03210, EC 2.3.1.47). Catalysed by 8-amino-7-oxononanoate synthase: QRX50_46540.
3) 8-Amino-7-oxononanoate => 7,8-Diaminononanoate. S-Adenosyl-L-methionine + 8-Amino-7-oxononanoate <=> S-Adenosyl-4-methylthio-2-oxobutanoate + 7,8-Diaminononanoate (R03231, EC 2.6.1.62). Catalysed by adenosylmethionine---8-amino-7-oxononanoate aminotransferase: QRX50_45925.
4) 7,8-Diaminononanoate => Dethiobiotin. ATP + 7,8-Diaminononanoate + CO2 <=> ADP + Orthophosphate + Dethiobiotin (R03182, EC 6.3.3.3). Catalysed by dethiobiotin synthetase: bioD (QRX50_45910).
5) Dethiobiotin => Biotin. Dethiobiotin + Sulfur donor + 2 S-Adenosyl-L-methionine + 2 e- + 2 H+ <=> Biotin + 2 L-Methionine + 2 5'-Deoxyadenosine (R01078, EC 2.8.1.6). Catalysed by biotin synthase: bioB (QRX50_45905).

Adenine ribonucleotide biosynthesis, IMP => ADP,ATP (module M00049, complete in this genome):
1) IMP => N6-(1,2-Dicarboxyethyl)-AMP. GTP + IMP + L-Aspartate <=> GDP + Orthophosphate + N6-(1,2-Dicarboxyethyl)-AMP (R01135, EC 6.3.4.4). Catalysed by adenylosuccinate synthase: QRX50_09535.
2) N6-(1,2-Dicarboxyethyl)-AMP => AMP. N6-(1,2-Dicarboxyethyl)-AMP <=> Fumarate + AMP (R01083, EC 4.3.2.2). Catalysed by adenylosuccinate lyase: purB (QRX50_09715).
3) AMP => ADP. ATP + AMP <=> 2 ADP (R00127, EC 2.7.4.3). Catalysed by adenylate kinase: QRX50_04125.
4) ADP => ATP. ATP + NDP <=> ADP + Nucleoside triphosphate (R00331, EC 2.7.4.6). Catalysed by nucleoside-diphosphate kinase: ndk.

Lipoic acid biosynthesis, plants and bacteria, octanoyl-ACP => dihydrolipoyl-E2/H (module M00881, complete in this genome):
1) Octanoyl-[acp] => [Lipoyl-carrier protein E2]-N6-octanoyl-L-lysine. Octanoyl-[acp] + Lipoyl-carrier protein E2 <=> [Lipoyl-carrier protein E2]-N6-octanoyl-L-lysine + Acyl-carrier protein (R12427, EC 2.3.1.181). Catalysed by lipoyl(octanoyl) transferase: lipB (QRX50_46135).
2) [Lipoyl-carrier protein E2]-N6-octanoyl-L-lysine => Enzyme N6-(dihydrolipoyl)lysine. [Lipoyl-carrier protein E2]-N6-octanoyl-L-lysine + [Fe-S] cluster scaffold protein carrying a [4Fe-4S]2+ cluster + 2 S-Adenosyl-L-methionine + 2 Reduced [2Fe-2S] ferredoxin + 8 H+ <=> Enzyme N6-(dihydrolipoyl)lysine + [Fe-S] cluster scaffold protein + 2 Hydrogen sulfide + 4 Fe2+ + 2 L-Methionine + 2 5'-Deoxyadenosine + 2 Oxidized [2Fe-2S] ferredoxin (R12423, EC 2.8.1.8). Catalysed by lipoyl synthase: lipA (QRX50_46160), lipA (QRX50_47585).
3) From the substrate of step 1: Octanoyl-[acp] => [Glycine cleavage system H]-N6-octanoyl-L-lysine. Octanoyl-[acp] + Glycine cleavage system H <=> [Glycine cleavage system H]-N6-octanoyl-L-lysine + Acyl-carrier protein (R12428, EC 2.3.1.181). Catalysed by lipoyl(octanoyl) transferase: lipB.
4) [Glycine cleavage system H]-N6-octanoyl-L-lysine => Dihydrolipoylprotein. [Glycine cleavage system H]-N6-octanoyl-L-lysine + [Fe-S] cluster scaffold protein carrying a [4Fe-4S]2+ cluster + 2 S-Adenosyl-L-methionine + 2 Reduced [2Fe-2S] ferredoxin + 8 H+ <=> Dihydrolipoylprotein + [Fe-S] cluster scaffold protein + 2 Hydrogen sulfide + 4 Fe2+ + 2 L-Methionine + 2 5'-Deoxyadenosine + 2 Oxidized [2Fe-2S] ferredoxin (R12424, EC 2.8.1.8). Catalysed by lipoyl synthase: lipA.

Cobalamin biosynthesis, aerobic, uroporphyrinogen III => precorrin 2 => cobyrinate a,c-diamide (module M00925, partly present):
1) Uroporphyrinogen III => Precorrin 2. Reaction R03194 (cobA, QRX50_05035), as in step 6 of module M00846.
2) Precorrin 2 => Precorrin 3A. S-Adenosyl-L-methionine + Precorrin 2 <=> S-Adenosyl-L-homocysteine + Precorrin 3A + H+ (R03948, EC 2.1.1.130). Catalysed by precorrin-2 C20-methyltransferase / precorrin-3B C17-methyltransferase: QRX50_20350.
3) Precorrin 3A => Precorrin 3B. Precorrin 3A + Oxygen + NADH + H+ <=> Precorrin 3B + NAD+ + H2O (R05217, EC 1.14.13.83). Catalysed by precorrin-3B synthase: QRX50_20340.
4) Precorrin 3B => Precorrin 4. S-Adenosyl-L-methionine + Precorrin 3B <=> S-Adenosyl-L-homocysteine + Precorrin 4 (R05180, EC 2.1.1.131). Catalysed by precorrin-2 C20-methyltransferase / precorrin-3B C17-methyltransferase: QRX50_20350.
5) Precorrin 4 => Precorrin 5. S-Adenosyl-L-methionine + Precorrin 4 <=> S-Adenosyl-L-homocysteine + Precorrin 5 (R05181, EC 2.1.1.133). Catalysed by precorrin-4/cobalt-precorrin-4 C11-methyltransferase: cobM (QRX50_20380).
6) Precorrin 5 => Precorrin 6X. Precorrin 6X + Acetate + S-Adenosyl-L-homocysteine <=> Precorrin 5 + S-Adenosyl-L-methionine + H2O (R05219, EC 2.1.1.152). Catalysed by precorrin-6A synthase: cobF (QRX50_21410).
7) Precorrin 6X => Precorrin 6Y. Precorrin 6Y + NADP+ <=> Precorrin 6X + NADPH + H+ (R05150, EC 1.3.1.54). Catalysed by precorrin-6A/cobalt-precorrin-6A reductase: QRX50_20370.
8) Precorrin 6Y => Precorrin 8X. 2 S-Adenosyl-L-methionine + Precorrin 6Y <=> 2 S-Adenosyl-L-homocysteine + Precorrin 8X + CO2 (R05149, EC 2.1.1.132). Catalysed by precorrin-6B C5,15-methyltransferase / cobalt-precorrin-6B C5,C15-methyltransferase: cbiE (QRX50_20385).
9) Precorrin 8X <=> Hydrogenobyrinate (R05177, EC 5.4.99.61). Catalysed by precorrin-8X/cobalt-precorrin-8 methylmutase: QRX50_20345.
10) Hydrogenobyrinate => Hydrogenobyrinate a,c diamide. Hydrogenobyrinate + 2 L-Glutamine + 2 ATP + 2 H2O <=> Hydrogenobyrinate a,c diamide + 2 Orthophosphate + 2 L-Glutamate + 2 ADP (R05224, EC 6.3.5.9). Catalysed by cobyrinic acid a,c-diamide synthase: QRX50_20400.
11) Hydrogenobyrinate a,c diamide => Cob(II)yrinate a,c diamide. Hydrogenobyrinate a,c diamide + Cobalt ion + ATP + H2O <=> Cob(II)yrinate a,c diamide + Orthophosphate + ADP + H+ (R05227, EC 6.6.1.2). Catalysed by cobaltochelatase CobN: cobN (QRX50_20315).

Heme biosynthesis, plants and bacteria, glutamate => heme (module M00121, partly present):
1) L-Glutamate => L-Glutamyl-tRNA(Glu). tRNA(Glu) + L-Glutamate + ATP <=> L-Glutamyl-tRNA(Glu) + Diphosphate + AMP (R05578, EC 6.1.1.17). Catalysed by glutamyl-tRNA synthetase: QRX50_46820.
2) L-Glutamyl-tRNA(Glu) => (S)-4-Amino-5-oxopentanoate. Reaction R04109 (QRX50_05045), as in step 1 of module M00926.
3) (S)-4-Amino-5-oxopentanoate => 5-Aminolevulinate. Reaction R02272 (QRX50_04595, hemL), as in step 2 of module M00926.
4) 5-Aminolevulinate => Porphobilinogen. Reaction R00036 (hemB), as in step 3 of module M00926.
5) Porphobilinogen => Hydroxymethylbilane. Reaction R00084 (hemC), as in step 4 of module M00926.
6) Hydroxymethylbilane => Uroporphyrinogen III. Reaction R03165 (QRX50_01900, QRX50_05035), as in step 5 of module M00926.
7) Uroporphyrinogen III => Coproporphyrinogen III. Reaction R03197 (hemE), as in step 6 of module M00926.
8) Coproporphyrinogen III => Protoporphyrinogen IX. Reaction R03220 or R06895. No gene is listed for this step.
9) Protoporphyrinogen IX => Protoporphyrin. Protoporphyrinogen IX + 3 Oxygen <=> Protoporphyrin + 3 Hydrogen peroxide (R03222, EC 1.3.3.4). Catalysed by protoporphyrinogen/coproporphyrinogen III oxidase: hemG. Alternatively: Protoporphyrinogen IX + 3 Quinone <=> Protoporphyrin + 3 Hydroquinone (R09489, EC 1.3.5.3). Catalysed by menaquinone-dependent protoporphyrinogen oxidase: QRX50_29475, QRX50_41975.
10) Protoporphyrin => Heme. Protoporphyrin + Fe2+ <=> Heme + 2 H+ (R00310, EC 4.98.1.1). Catalysed by protoporphyrin/coproporphyrin ferrochelatase: QRX50_32265.

De novo pyrimidine biosynthesis, glutamine (+ PRPP) => UMP (module M00051, partly present):
1) L-Glutamine => Carbamoyl phosphate. 2 ATP + L-Glutamine + HCO3- + H2O <=> 2 ADP + Orthophosphate + L-Glutamate + Carbamoyl phosphate (R00575, EC 6.3.5.5). Catalysed by carbamoyl-phosphate synthase large subunit: carB (QRX50_43205); carbamoyl-phosphate synthase small subunit: carA (QRX50_43210).
2) Carbamoyl phosphate => N-Carbamoyl-L-aspartate. Carbamoyl phosphate + L-Aspartate <=> Orthophosphate + N-Carbamoyl-L-aspartate (R01397, EC 2.1.3.2). Catalysed by aspartate carbamoyltransferase catalytic subunit: QRX50_43225.
3) N-Carbamoyl-L-aspartate => (S)-Dihydroorotate. (S)-Dihydroorotate + H2O <=> N-Carbamoyl-L-aspartate (R01993, EC 3.5.2.3). Catalysed by dihydroorotase: QRX50_39755, QRX50_40190, QRX50_43220.
4) (S)-Dihydroorotate => Orotate. (S)-Dihydroorotate + Quinone <=> Orotate + Hydroquinone (R01868, EC 1.3.5.2). Catalysed by dihydroorotate dehydrogenase: QRX50_25395. Alternatively: (S)-Dihydroorotate + NAD+ <=> Orotate + H+ + NADH (R01869, EC 1.3.1.14). Catalysed by dihydroorotate dehydrogenase electron transfer subunit: QRX50_39750; dihydroorotate dehydrogenase (NAD+) catalytic subunit: QRX50_39720.
5) Orotate + 5-Phospho-alpha-D-ribose 1-diphosphate => Orotidine 5'-phosphate. Orotidine 5'-phosphate + Diphosphate <=> Orotate + 5-Phospho-alpha-D-ribose 1-diphosphate (R01870, EC 2.4.2.10). Catalysed by orotate phosphoribosyltransferase: pyrE (QRX50_09210).
6) Orotidine 5'-phosphate => UMP. Orotidine 5'-phosphate <=> UMP + CO2 (R00965, EC 4.1.1.23). Catalysed by orotidine-5'-phosphate decarboxylase: pyrF (QRX50_43200).

NAD biosynthesis, tryptophan => quinolinate => NAD (module M00912, partly present):
1) L-Tryptophan => L-Formylkynurenine. L-Tryptophan + Oxygen <=> L-Formylkynurenine (R00678, EC 1.13.11.11). Catalysed by tryptophan 2,3-dioxygenase: QRX50_14510, QRX50_21145.
2) L-Formylkynurenine => L-Kynurenine. Reaction R01959. No gene is listed for this step.
3) L-Kynurenine => 3-Hydroxy-L-kynurenine. Reaction R01960. No gene is listed for this step.
4) 3-Hydroxy-L-kynurenine => 3-Hydroxyanthranilate. 3-Hydroxy-L-kynurenine + H2O <=> 3-Hydroxyanthranilate + L-Alanine (R02668, EC 3.7.1.3). Catalysed by kynureninase: kynU (QRX50_17200).
5) 3-Hydroxyanthranilate => 2-Amino-3-carboxymuconate semialdehyde. 3-Hydroxyanthranilate + Oxygen <=> 2-Amino-3-carboxymuconate semialdehyde (R02665, EC 1.13.11.6). Catalysed by 3-hydroxyanthranilate 3,4-dioxygenase: QRX50_14500.
6) 2-Amino-3-carboxymuconate semialdehyde => Quinolinate. Quinolinate + H2O <=> 2-Amino-3-carboxymuconate semialdehyde (R04293). Non-enzymatic.
7) Quinolinate => Nicotinate D-ribonucleotide. Reaction R03348 (nadC), as in step 3 of module M00115.
8) Nicotinate D-ribonucleotide => Deamino-NAD+. Reaction R03005 (nadD), as in step 4 of module M00115.
9) Deamino-NAD+ => NAD+. Reaction R00189 (nadE), as in step 5 of module M00115. Alternatively: Reaction R00257 (QRX50_01500), as in step 5 of module M00115.

Riboflavin biosynthesis, plants and bacteria, GTP => riboflavin/FMN/FAD (module M00125, partly present):
1) GTP => 2,5-Diamino-6-(5-phospho-D-ribosylamino)pyrimidin-4(3H)-one. GTP + 4 H2O <=> Formate + 2,5-Diamino-6-(5-phospho-D-ribosylamino)pyrimidin-4(3H)-one + 2 Orthophosphate (R00425, EC 3.5.4.25). Catalysed by GTP cyclohydrolase II: ribA (QRX50_30240); 3,4-dihydroxy 2-butanone 4-phosphate synthase / GTP cyclohydrolase II: QRX50_09515, QRX50_28335, ribB (QRX50_29575), QRX50_33925, QRX50_43095.
